One subsystem of AGORA2 Escherichia coli DEC9A, a genome-scale metabolic model of Escherichia coli DEC9A, version 2.01: 12 reactions and 20 genes.

1. S-Alkyl-L-cysteine S-oxide alkyl-sulfenate-lyase
   S-Alkyl-L-cysteine S-oxide <=> 2-aminoacrylic acid + Alkyl sulfenate  (cytosol)
   Genes: BF03_RS07490 or WP_001341873.1

2. Adenosine phosphosulfate reductase (Menaquinol), EC 1.8.4.8
   Menaquinol 8 + Phosphoadenosine phosphosulfate => 2 H+ + Menaquinone 8 + adenosine 3,5-bismonophosphate(4-) + Sulfite  (cytosol)
   Genes: 868175.3.3482_12.peg

3. sulfite reductase (NADPH2), EC 1.8.1.2
   5 H+ + 3 NADPH + Sulfite => 3 H2O + Hydrogen sulfide + 3 NADP+  (cytosol)
   Genes: 868175.3.3483_14.peg or 868175.3.3484_15.peg

4. Thiosulfate Sulfurtransferase, EC 2.8.1.1
   hydrogen cyanide + thiosulfate(2-) <=> H+ + Sulfite + thiocyanate  (cytosol)
   Genes: BF03_RS05350

5. thiol-containing-reductant:hydroperoxide oxidoreductase
   2 Aryl thiol + Hydroperoxide <=> H2O + alcohol + Oxidized thiol-containing reductant (R-S-S-R)  (cytosol)
   Genes: WP_001068682.1

6. S-Methyl-3-phospho-1-thio-D-glycerate phosphohydrolase
   H2O + S-Methyl-3-phospho-1-thio-D-glycerate <=> H+ + S-Methyl-1-thio-D-glycerate + phosphate  (cytosol)
   Genes: BF03_RS05550 or WP_001031729.1

7. Sulfoacetaldehyde acetyltransferase, EC 2.3.3.15
   phosphate + Sulfoacetaldehyde => Acetyl phosphate + H+ + Sulfite  (cytosol)
   Genes: BF03_RS22775 or WP_001285912.1

8. Sulfate adenyltransferase, EC 2.7.7.4
   ATP + GTP + H2O + sulfate => 5-adenylyl sulfate(2-) + GDP + phosphate + Diphosphate  (cytosol)
   Genes: (BF03_RS09255 or WP_000372108.1) and BF03_RS09260

9. Taurine dioxygenase, EC 1.14.11.17
   2-Oxoglutarate + O2 + Taurine => Aminoacetaldehyde + CO2 + H+ + Sulfite + Succinate  (cytosol)
   Genes: BF03_RS22620

10. FMN-dependent monooxygenase taurine
   Reduced FMN + O2 + Taurine => Aminoacetaldehyde + FMN + H2O + H+ + Sulfite  (cytosol)
   Genes: BF03_RS19490 or WP_000055996.1

11. AMP,sulfite:thioredoxin-disulfide oxidoreductase(adenosine-5-phosphosulfate-forming), EC 1.8.4.10
   H2O + Phosphoadenosine phosphosulfate + Reduced thioredoxin => AMP + 2 H+ + phosphate + Sulfite + Oxidized thioredoxin  (cytosol)
   Genes: unknown gene and BF03_RS09210

12. Thioredoxin reductase (EC 1.8.1.9)
   H+ + NADPH + Oxidized thioredoxin <=> NADP+ + Reduced thioredoxin  (cytosol)
   Genes: BF03_RS20010 or WP_000537418.1

Subsystem: Sulfur metabolism